# Cardiolipin Biosynthesis CL(20:2(11Z,14Z)/16:0/16:1(9Z)/20:2(11Z,14Z)) (PW304330)

Organism: Mus musculus
Category: Metabolic
Propagated by homology from PW222338

## Reactions among these elements
1. Dihydroxyacetone phosphate + NADH => Glycerol 3-phosphate + NAD; catalyst: Glycerol-3-phosphate dehydrogenase [NAD(+)], cytoplasmic (Gpd1)
2. Eicosadienoyl-CoA + Glycerol 3-phosphate => Coenzyme A + LysoPA(20:2(11Z,14Z)/0:0); catalyst: Glycerol-3-phosphate acyltransferase (Gpam)

## Proteins
Glycerol-3-phosphate dehydrogenase [NAD(+)], cytoplasmic (Gpd1, P13707); Glycerol-3-phosphate dehydrogenase [NAD(+)], cytoplasmic (Gpd1, Q5DTS5); 1-Acyl-sn-glycerol-3-phosphate acyltransferase epsilon (Agpat5, Q9D1E8); 1-acyl-sn-glycerol-3-phosphate acyltransferase epsilon (Agpat5, Q8CGN6); Phosphatidate cytidylyltransferase 2 (Cds2, Q99L43); Phosphatidate cytidylyltransferase 2 (Cds2, Q6NSU1); CDP-diacylglycerol--glycerol-3-phosphate 3-phosphatidyltransferase, mitochondrial (Pgs1, Q8BHF7); CDP-diacylglycerol--glycerol-3-phosphate 3-phosphatidyltransferase, mitochondrial (Pgs1, Q8R4R7); Phosphatidylglycerophosphatase and protein-tyrosine phosphatase 1 (Ptpmt1, Q66GT5); Phosphatidylglycerophosphatase and protein-tyrosine phosphatase 1 (Ptpmt1, Q9D622); Glycerol-3-phosphate acyltransferase; Cardiolipin synthase

## Genes in the diagram
Gpam, Crls1

## Metabolites
Coenzyme A; Cytidine monophosphate; Cytidine triphosphate; Dihydroxyacetone phosphate; Eicosadienoyl-CoA; Glycerol 3-phosphate; Hydrogen Ion; LysoPA(20:2(11Z,14Z)/0:0); NAD; NADH; PA(20:2(11Z,14Z)/16:0); PG(16:0/16:0); Phosphate; Pyrophosphate; Water

## Description
Cardiolipin (CL) is an important component of the inner mitochondrial membrane where it constitutes about 20% of the total lipid composition. It is essential for the optimal function of numerous enzymes that are involved in mitochondrial energy metabolism (Wikipedia). Cardiolipin biosynthesis occurs mainly in the mitochondria, but there also exists an alternative synthesis route for CDP-diacylglycerol that takes place in the endoplasmic reticulum. This second route may supplement this pathway. All membrane-localized enzymes are coloured dark green in the image. First, dihydroxyacetone phosphate (or glycerone phosphate) from glycolysis is used by the cytosolic enzyme glycerol-3-phosphate dehydrogenase [NAD(+)] to synthesize sn-glycerol 3-phosphate. Second, the mitochondrial outer membrane enzyme glycerol-3-phosphate acyltransferase esterifies an acyl-group to the sn-1 position of sn-glycerol 3-phosphate to form 1-acyl-sn-glycerol 3-phosphate (lysophosphatidic acid or LPA). Third, the enzyme 1-acyl-sn-glycerol-3-phosphate acyltransferase converts LPA into phosphatidic acid (PA or 1,2-diacyl-sn-glycerol 3-phosphate) by esterifying an acyl-group to the sn-2 position of the glycerol backbone. PA is then transferred to the inner mitochondrial membrane to continue cardiolipin synthesis. Fourth, magnesium-dependent phosphatidate cytidylyltransferase catalyzes the conversion of PA into CDP-diacylglycerol. Fifth, CDP-diacylglycerol--glycerol-3-phosphate 3-phosphatidyltransferase synthesizes phosphatidylglycerophosphate (PGP). Sixth, phosphatidylglycerophosphatase and protein-tyrosine phosphatase dephosphorylates PGP to form phosphatidylglycerol (PG). Last, cardiolipin synthase catalyzes the synthesis of cardiolipin by transferring a phosphatidyl group from a second CDP-diacylglycerol to PG. It requires a divalent metal cation cofactor.